One subsystem of EMBL GEMs Actinomyces johnsonii F0542, a genome-scale metabolic model of Actinomyces johnsonii F0542: 38 reactions and 21 genes.
The model file names no subsystems; reactions are grouped by the subsystem or pathway that their identifiers have in BiGG, VMH, KEGG or MetaCyc, so a group may be only a fragment of its pathway.

- Acetaldehyde [extracellular space] <-> Acetaldehyde [cytosol]. Acetaldehyde reversible transport, spontaneous (no gene).
- L-Alanine [extracellular space] + H+ [extracellular space] <-> L-Alanine [cytosol] + H+ [cytosol]. L alanine reversible transport via proton symport, encoded by WP_009233689.1 or WP_021609048.1 or WP_021609051.1 or WP_034473053.1.
- L-Aspartate [extracellular space] + 3 H+ [extracellular space] -> L-Aspartate [cytosol] + 3 H+ [cytosol]. L-asparate transport via proton symport (3 H), encoded by WP_021608403.1.
- Benzoate [extracellular space] <-> Benzoate [cytosol]. Benzoate transport (diffusion), spontaneous (no gene).
- ATP [cytosol] + 2 Calcium [cytosol] + H2O [cytosol] -> ADP [cytosol] + Phosphate [cytosol] + 2 Calcium [extracellular space] + H+ [extracellular space]. CAATPS, encoded by WP_021610466.1.
- Choline [extracellular space] + H+ [extracellular space] <-> Choline [cytosol] + H+ [cytosol]. Choline transport via proton symport, encoded by WP_034471675.1.
- CO2 [extracellular space] <-> CO2 [cytosol]. CO2 transporter via diffusion, spontaneous (no gene).
- Cytidine [extracellular space] + Sodium [extracellular space] -> Cytidine [cytosol] + Sodium [cytosol]. Cytidine transport in via sodium symport, no gene assigned.
- Deoxycytidine [extracellular space] + H+ [extracellular space] -> Deoxycytidine [cytosol] + H+ [cytosol]. Deoxycytidine transport in via proton symport, no gene assigned.
- H+ [extracellular space] + D-Lactate [extracellular space] <-> H+ [cytosol] + D-Lactate [cytosol]. D lactate transport via proton symport, encoded by WP_021609071.1.
- ATP [cytosol] + H2O [cytosol] + Deoxyribose [extracellular space] -> ADP [cytosol] + H+ [cytosol] + Phosphate [cytosol] + Deoxyribose [cytosol]. Deoxyribose transport via ABC system, no gene assigned.
- Ethanolamine [extracellular space] <-> Ethanolamine [cytosol]. Ethanolamine transport via diffusion  extracellular, no gene assigned.
- L-Fucose [extracellular space] + H+ [extracellular space] <-> L-Fucose [cytosol] + H+ [cytosol]. L-fucose transport via proton symport, encoded by WP_009233616.1.
- Fumarate [extracellular space] + 3 H+ [extracellular space] -> Fumarate [cytosol] + 3 H+ [cytosol]. Fumarate transport via proton symport (3 H), encoded by WP_021608403.1.
- D-Glyceraldehyde [extracellular space] <-> D-Glyceraldehyde [cytosol]. Glyceraldehyde facilitated diffusion, encoded by WP_021608509.1.
- Glycolate [extracellular space] + H+ [extracellular space] <-> Glycolate [cytosol] + H+ [cytosol]. Glycolate transport via proton symport, reversible, encoded by WP_021609071.1.
- Glycerol [cytosol] <-> Glycerol [extracellular space]. Glycerol transport via channel, encoded by WP_021608509.1.
- Glycine [extracellular space] + H+ [extracellular space] <-> Glycine [cytosol] + H+ [cytosol]. Glycine reversible transport via proton symport, encoded by WP_009233689.1 or WP_034473053.1.
- Guanine [extracellular space] + H+ [extracellular space] -> Guanine [cytosol] + H+ [cytosol]. Guanine reversible transport via proton symport, encoded by WP_034473447.1.
- H2O [extracellular space] <-> H2O [cytosol]. H2O transport via diffusion, spontaneous (no gene).
- Hydrogen sulfide [extracellular space] <-> Hydrogen sulfide [cytosol]. H2St, spontaneous (no gene).
- H+ [extracellular space] + Hypoxanthine [extracellular space] -> H+ [cytosol] + Hypoxanthine [cytosol]. Hypoxanthine reversible transport via proton symport, encoded by WP_034473447.1.
- H+ [extracellular space] + Potassium [extracellular space] -> H+ [cytosol] + Potassium [cytosol]. Potassium reversible transport  via proton symport, encoded by WP_009233235.1 and WP_021608951.1.
- H+ [extracellular space] + L-Lactate [extracellular space] <-> H+ [cytosol] + L-Lactate [cytosol]. L lactate reversible transport via proton symport, encoded by WP_021609071.1.
- H+ [extracellular space] + L-Lysine [extracellular space] -> H+ [cytosol] + L-Lysine [cytosol]. L lysine reversible transport via proton symport, encoded by WP_034472344.1.
- 3 H+ [extracellular space] + L-Malate [extracellular space] -> 3 H+ [cytosol] + L-Malate [cytosol]. Malate transport via proton symport (3 H), encoded by WP_021608403.1.
- H+ [extracellular space] + D-Mannose [extracellular space] -> H+ [cytosol] + D-Mannose [cytosol]. D mannose transport in via proton symport, encoded by WP_021610236.1.
- Sodium [cytosol] + H+ [extracellular space] -> H+ [cytosol] + Sodium [extracellular space]. Sodium proton antiporter  HNA is 11, encoded by WP_021608748.1.
- 2 Sodium [cytosol] + 3 H+ [extracellular space] -> 3 H+ [cytosol] + 2 Sodium [extracellular space]. Sodium proton antiporter (H:NA is 1.5), encoded by WP_021605579.1.
- Ammonium [extracellular space] <-> Ammonium [cytosol]. Ammonia reversible transport, spontaneous (no gene).
- H2O [cytosol] + NMN [extracellular space] -> H+ [cytosol] + Nicotinamide [cytosol] + Alpha-D-Ribose 5-phosphate [cytosol]. NMN transport via NMN glycohydrolase (EC 3.2.2.14), no gene assigned.
- Nitric oxide [extracellular space] <-> Nitric oxide [cytosol]. NO transport (diffusion), no gene assigned.
- O2 [extracellular space] <-> O2 [cytosol]. O2 transport  diffusion, spontaneous (no gene).
- H+ [extracellular space] + L-Proline [extracellular space] <-> H+ [cytosol] + L-Proline [cytosol]. L proline reversible transport via proton symport, encoded by WP_009232997.1 or WP_021608891.1.
- Spermidine [cytosol] + H+ [extracellular space] -> H+ [cytosol] + Spermidine [extracellular space]. Spermidine transport out via proton antiport, encoded by WP_021608292.1.
- 3 H+ [extracellular space] + Succinate [extracellular space] -> 3 H+ [cytosol] + Succinate [cytosol]. Succintate transport via proton symport (3 H), encoded by WP_021608403.1.
- H+ [extracellular space] + Thiamin [extracellular space] -> H+ [cytosol] + Thiamin [cytosol]. Thiamine transport in via proton symport, no gene assigned.
- Urea [extracellular space] <-> Urea [cytosol]. Urea transport via facilitate diffusion, encoded by WP_021608509.1 or WP_034474207.1.

Genes: WP_009233689.1, WP_021609048.1, WP_021609051.1, WP_034473053.1, WP_021608403.1, WP_021610466.1, WP_034471675.1, WP_021609071.1, WP_009233616.1, WP_021608509.1, WP_034473447.1, WP_009233235.1, WP_021608951.1, WP_034472344.1, WP_021610236.1, WP_021608748.1, WP_021605579.1, WP_009232997.1, WP_021608891.1, WP_021608292.1, WP_034474207.1

Subsystem: Transport, extracellular